Cofactor and Prosthetic Group Biosynthesis in an organism or community that the file does not name
Subsystem of 638 (emmaatlls/git_repository_emma), a genome-scale metabolic model of an organism or community that the file does not name. It holds 105 reactions and 98 genes.
The model file names no subsystems; reactions are grouped by the subsystem or pathway that their identifiers have in BiGG, VMH, KEGG or MetaCyc, so a group may be only a fragment of its pathway.

reaction | equation | compartment | EC | gene rule | PMID
ACPS1: Acyl-carrier protein synthase | Apoprotein + Coenzyme A → Acyl carrier protein + H+ + Adenosine 3',5'-bisphosphate | cytosol | 2.7.8.7 | PIEJJB_02269 or PIEJJB_03054 | -
ADCS: 4-amino-4-deoxychorismate synthase | Chorismate + L-Glutamine → 4-amino-4-deoxychorismate + L-Glutamate | cytosol | 2.6.1.85 | PIEJJB_00210 or PIEJJB_02235 or (PIEJJB_00210 and PIEJJB_02236) | -
ADCL: 4-aminobenzoate synthase | 4-amino-4-deoxychorismate → 4-Aminobenzoate + H+ + Pyruvate | cytosol | 4.1.3.38 | PIEJJB_00246 | -
DHPS2: Dihydropteroate synthase | 4-Aminobenzoate + 6-hydroxymethyl-dihydropterin pyrophosphate → Dihydropteroate + Diphosphate | cytosol | 2.5.1.15 | PIEJJB_01045 or PIEJJB_01382 | -
DHFS: Dihydrofolate synthase | ATP + Dihydropteroate + L-Glutamate → ADP + 7,8-Dihydrofolate + H+ + Phosphate | cytosol | 6.3.2.12, 6.3.2.17 | PIEJJB_03691 | -
DHFR: Dihydrofolate reductase | 7,8-Dihydrofolate + H+ + Nicotinamide adenine dinucleotide phosphate - reduced ⇌ Nicotinamide adenine dinucleotide phosphate + 5,6,7,8-Tetrahydrofolate | cytosol | 1.5.1.3 | PIEJJB_00082 | -
DXPS: 1-deoxy-D-xylulose 5-phosphate synthase | Glyceraldehyde 3-phosphate + H+ + Pyruvate → CO2 + 1-deoxy-D-xylulose 5-phosphate | cytosol | 2.2.1.7 | PIEJJB_00399 | -
DXPRIi: 1-deoxy-D-xylulose reductoisomerase | 1-deoxy-D-xylulose 5-phosphate + H+ + Nicotinamide adenine dinucleotide phosphate - reduced → 2-C-methyl-D-erythritol 4-phosphate + Nicotinamide adenine dinucleotide phosphate | cytosol | 1.1.1.267 | PIEJJB_01950 | -
THZPSN: Thiazole phosphate synthesis | ATP + L-Cysteine + 1-deoxy-D-xylulose 5-phosphate + L-Tyrosine → 4-Hydroxy-benzyl alcohol + 4-Methyl-5-(2-phosphoethyl)-thiazole + L-Alanine + AMP + CO2 + H2O + H+ + Diphosphate | cytosol | - | PIEJJB_03131 | -
TMPPP: Thiamine-phosphate diphosphorylase | 2-Methyl-4-amino-5-hydroxymethylpyrimidine diphosphate + 4-Methyl-5-(2-phosphoethyl)-thiazole + H+ → Diphosphate + Thiamin monophosphate | cytosol | 2.5.1.3 | PIEJJB_03134 or PIEJJB_03872 | -
TMPK: Thiamine-phosphate kinase | ATP + Thiamin monophosphate → ADP + Thiamine diphosphate | cytosol | 2.7.4.16 | PIEJJB_00853 | -
GLUTRS: Glutamyl-tRNA synthetase | ATP + L-Glutamate + TRNA (Glu) → AMP + L-Glutamyl-tRNA(Glu) + Diphosphate | cytosol | 6.1.1.17, 6.1.1.24 | PIEJJB_00868 | -
GLUTRR: Glutamyl-tRNA reductase | L-Glutamyl-tRNA(Glu) + H+ + Nicotinamide adenine dinucleotide phosphate - reduced → L-Glutamate 1-semialdehyde + Nicotinamide adenine dinucleotide phosphate + TRNA (Glu) | cytosol | 1.2.1.70 | PIEJJB_02008 | -
G1SAT: Glutamate-1-semialdehyde aminotransferase | L-Glutamate 1-semialdehyde ⇌ 5-Amino-4-oxopentanoate | cytosol | 5.4.3.8 | PIEJJB_02014 | -
PPBNGS: Porphobilinogen synthase | 2 5-Amino-4-oxopentanoate → 2 H2O + H+ + Porphobilinogen | cytosol | 4.2.1.24 | PIEJJB_02013 | -
HMBS: Hydroxymethylbilane synthase | H2O + 4 Porphobilinogen → Hydroxymethylbilane + 4 Ammonium | cytosol | 2.5.1.61, 4.3.1.8 | PIEJJB_02011 | -
UPP3S: Uroporphyrinogen-III synthase | Hydroxymethylbilane → H2O + Uroporphyrinogen III | cytosol | 4.2.1.75 | PIEJJB_02012 | -
UPP3MT: Uroporphyrinogen methyltransferase | 2 S-Adenosyl-L-methionine + Uroporphyrinogen III → 2 S-Adenosyl-L-homocysteine + Dihydrosirohydrochlorin + H+ | cytosol | 2.1.1.107 | PIEJJB_00387 | -
SHCHD2: Sirohydrochlorin dehydrogenase (NAD) | Dihydrosirohydrochlorin + Nicotinamide adenine dinucleotide → H+ + Nicotinamide adenine dinucleotide - reduced + Sirohydrochlorin | cytosol | 1.3.1.76 | PIEJJB_00387 | -
SHCHF: Sirohydrochlorin ferrochelatase | Fe2+ + Sirohydrochlorin → 3 H+ + Siroheme | cytosol | 4.99.1.4 | PIEJJB_00387 or PIEJJB_03343 | -
UPPDC1: Uroporphyrinogen decarboxylase (uroporphyrinogen III) | 4 H+ + Uroporphyrinogen III → 4 CO2 + Coproporphyrinogen III | cytosol | 4.1.1.37 | PIEJJB_02009 | -
CPPPGO: Coproporphyrinogen oxidase (O2 required) | Coproporphyrinogen III + 2 H+ + O2 → 2 CO2 + 2 H2O + Protoporphyrinogen IX | cytosol | 1.3.3.3 | PIEJJB_00779 | -
PPPGO: Protoporphyrinogen oxidase (aerobic) | 1.5 O2 + Protoporphyrinogen IX → 3 H2O + Protoporphyrin | cytosol | 1.3.3.4 | PIEJJB_00980 or PIEJJB_02010 | -
FCLT: Ferrochelatase | Fe2+ + Protoporphyrin → 2 H+ + Protoheme | cytosol | 4.99.1.1 | PIEJJB_03350 | -
HEMEOS: Heme O synthase | Farnesyl diphosphate + H2O + Protoheme → Heme O C49H56FeN4O5 + Diphosphate | cytosol | 2.5.1.- | PIEJJB_00531 | -
FCLT2 | Iron(II) mycobactin T + Protoporphyrin → 2 H+ + Mycobactin T + Protoheme | cytosol | - | PIEJJB_03350 | -
CPPPGO2: Oxygen Independent coproporphyrinogen-III oxidase | 2 S-Adenosyl-L-methionine + Coproporphyrinogen III → 2 CO2 + 2 5'-Deoxyadenosine + 2 L-Methionine + Protoporphyrinogen IX | cytosol | 1.3.98.3, 1.3.99.22 | PIEJJB_00779 | -
5DOAN: 5'-deoxyadenosine nuclosidase | 5'-Deoxyadenosine + H2O → 5'-deoxyribose + Adenine | cytosol | - | PIEJJB_03561 | -
PYDXS: Pyridoxal 5-phosphate synthase | Glyceraldehyde 3-phosphate + L-Glutamine + D-Ribulose 5-phosphate ⇌ L-Glutamate + 3 H2O + H+ + Phosphate + Pyridoxal 5'-phosphate | cytosol | 4.3.3.6 | PIEJJB_00220 and PIEJJB_00222 | -
ALATA_D2: D-alanine transaminase | D-Alanine + Pyridoxal 5'-phosphate → Pyridoxamine 5'-phosphate + Pyruvate | cytosol | - | - | -
PYAM5PO: Pyridoxamine 5'-phosphate oxidase | H2O + O2 + Pyridoxamine 5'-phosphate → Hydrogen peroxide + Ammonium + Pyridoxal 5'-phosphate | cytosol | 1.4.3.5 | PIEJJB_00873 or PIEJJB_03846 | -
PYDXPP: Pyridoxal 5-phosphate phosphatase | H2O + Pyridoxal 5'-phosphate → Phosphate + Pyridoxal | cytosol | 3.1.3.74 | PIEJJB_02531 or PIEJJB_02614 | -
AMMQLT8: S-adenosylmethione:2-demthylmenaquinole methyltransferase (menaquinone 8) | 2-Demethylmenaquinol 8 + S-Adenosyl-L-methionine → S-Adenosyl-L-homocysteine + H+ + Menaquinol 8 | cytosol | 2.1.1.163 | PIEJJB_02935 | -
ASP1DC: Aspartate 1-decarboxylase | L-Aspartate + H+ → Beta-Alanine + CO2 | cytosol | 4.1.1.11, 4.1.1.15 | PIEJJB_01375 | -
PANTS: Pantothenate synthase | Beta-Alanine + ATP + (R)-Pantoate → AMP + H+ + (R)-Pantothenate + Diphosphate | cytosol | 6.3.2.1 | PIEJJB_01376 | -
PNTK: Pantothenate kinase | ATP + (R)-Pantothenate → D-4'-Phosphopantothenate + ADP + H+ | cytosol | 2.7.1.33 | PIEJJB_03052 or PIEJJB_03057 | -
ASPO3: L-aspartate oxidase | L-Aspartate + Ubiquinone-8 → H+ + Iminoaspartate + Ubiquinol-8 | cytosol | - | PIEJJB_01374 | -
QULNS: Quinolinate synthase | Dihydroxyacetone phosphate + Iminoaspartate → 2 H2O + Phosphate + Quinolinate | cytosol | 2.5.1.72 | PIEJJB_00651 | -
NNDPR: Nicotinate-nucleotide diphosphorylase (carboxylating) | 2 H+ + 5-Phospho-alpha-D-ribose 1-diphosphate + Quinolinate → CO2 + Nicotinate D-ribonucleotide + Diphosphate | cytosol | 2.4.2.19 | PIEJJB_01372 | -
ASPO5: L-aspartate oxidase | L-Aspartate + Fumarate → H+ + Iminoaspartate + Succinate | cytosol | 1.5.99 | PIEJJB_01374 | -
ASPO6: L-aspartate oxidase | L-Aspartate + O2 → Hydrogen peroxide + H+ + Iminoaspartate | cytosol | 1.4.3.16 | PIEJJB_01374 | -
BTS3r: Biotin synthase | Dethiobiotin + 2 Sulfur ⇌ Biotin + Hydrogen sulfide | cytosol | 2.8.1.6 | - | -
CDPMEK: 4-(cytidine 5'-diphospho)-2-C-methyl-D-erythritol kinase | 4-(cytidine 5'-diphospho)-2-C-methyl-D-erythritol + ATP → 2-phospho-4-(cytidine 5'-diphospho)-2-C-methyl-D-erythritol + ADP + H+ | cytosol | 2.7.1.148 | PIEJJB_01165 | -
MECDPS: 2-C-methyl-D-erythritol 2,4-cyclodiphosphate synthase | 2-phospho-4-(cytidine 5'-diphospho)-2-C-methyl-D-erythritol → 2-C-methyl-D-erythritol 2,4-cyclodiphosphate + CMP | cytosol | 4.6.1.12 | PIEJJB_01349 | -
MECDPDH2: 2C-methyl-D-erythritol 2,4 cyclodiphosphate dehydratase | 2-C-methyl-D-erythritol 2,4-cyclodiphosphate + Nicotinamide adenine dinucleotide - reduced → 1-hydroxy-2-methyl-2-(E)-butenyl 4-diphosphate + H2O + Nicotinamide adenine dinucleotide | cytosol | - | - | -
DMPPS: 1-hydroxy-2-methyl-2-(E)-butenyl 4-diphosphate reductase (dmpp) | 1-hydroxy-2-methyl-2-(E)-butenyl 4-diphosphate + H+ + Nicotinamide adenine dinucleotide - reduced → Dimethylallyl diphosphate + H2O + Nicotinamide adenine dinucleotide | cytosol | 1.17.1.2 | PIEJJB_00558 or PIEJJB_01080 | -
DMATT: Dimethylallyltranstransferase | Dimethylallyl diphosphate + Isopentenyl diphosphate → Geranyl diphosphate + Diphosphate | cytosol | 2.5.1.1 | PIEJJB_00624 | -
GRTT: Geranyltranstransferase | Geranyl diphosphate + Isopentenyl diphosphate → Farnesyl diphosphate + Diphosphate | cytosol | 2.5.1.10 | PIEJJB_01096 | -
OCTDPS: Octaprenyl pyrophosphate synthase | Farnesyl diphosphate + 5 Isopentenyl diphosphate → All-trans-Octaprenyl diphosphate + 5 Diphosphate | cytosol | 2.5.1.90 | PIEJJB_01591 | -
DHNAOT: 1,4-dihydroxy-2-naphthoate octaprenyltransferase | 1,4-Dihydroxy-2-naphthoate + All-trans-Octaprenyl diphosphate → 2-Demethylmenaquinone 8 + CO2 + H+ + Diphosphate | cytosol | - | PIEJJB_02925 | -
AMMQT8_2: S-adenosylmethione:2-demethylmenaquinone methyltransferase | 2-Demethylmenaquinone 8 + S-Adenosyl-L-methionine → S-Adenosyl-L-homocysteine + H+ + Menaquinone 8 | cytosol | - | PIEJJB_00870 or PIEJJB_02935 | -
ASPO4: L-aspartate oxidase | L-Aspartate + Menaquinone 8 → H+ + Iminoaspartate + Menaquinol 8 | cytosol | - | PIEJJB_01374 | -
IPDPS: 1-hydroxy-2-methyl-2-(E)-butenyl 4-diphosphate reductase (ipdp) | 1-hydroxy-2-methyl-2-(E)-butenyl 4-diphosphate + H+ + Nicotinamide adenine dinucleotide - reduced → H2O + Isopentenyl diphosphate + Nicotinamide adenine dinucleotide | cytosol | 1.17.1.2 | PIEJJB_00558 | -
DB4PS: 3,4-Dihydroxy-2-butanone-4-phosphate synthase | D-Ribulose 5-phosphate → 3,4-dihydroxy-2-butanone 4-phosphate + Formate | cytosol | 4.1.99.12 | PIEJJB_00289 | -
RBFSa: Riboflavin synthase | 4-(1-D-Ribitylamino)-5-aminouracil + 3,4-dihydroxy-2-butanone 4-phosphate → 6,7-Dimethyl-8-(1-D-ribityl)lumazine + 2 H2O + Phosphate | cytosol | 2.5.1.78, 2.5.1.9 | PIEJJB_00290 | -
RBFSb: Riboflavin synthase | 2 6,7-Dimethyl-8-(1-D-ribityl)lumazine → 4-(1-D-Ribitylamino)-5-aminouracil + Riboflavin C17H20N4O6 | cytosol | 2.5.1.9 | PIEJJB_00288 | -
RBFK: Riboflavin kinase | ATP + Riboflavin C17H20N4O6 → ADP + FMN C17H19N4O9P + H+ | cytosol | 2.7.1.26 | PIEJJB_03757 | -
FMNAT: FMN adenylyltransferase | ATP + FMN C17H19N4O9P + H+ → Flavin adenine dinucleotide oxidized + Diphosphate | cytosol | 2.7.7.2 | PIEJJB_03757 | -
FMNRx: FMN reductase | FMN C17H19N4O9P + H+ + Nicotinamide adenine dinucleotide - reduced → Reduced FMN + Nicotinamide adenine dinucleotide | cytosol | 1.5.1.-, 1.5.1.36, 1.5.1.39, 1.5.1.41, 1.5.1.42 | PIEJJB_03747 | -
DXYLK: 1-Deoxy-D-xylulose kinase | ATP + 1-deoxy-D-xylulose → ADP + 1-deoxy-D-xylulose 5-phosphate + H+ | cytosol | 2.7.1 | PIEJJB_01368 | -
FPRA: R01195 | Reduced ferredoxin + H+ + Nicotinamide adenine dinucleotide phosphate → Oxidized ferredoxin + Nicotinamide adenine dinucleotide phosphate - reduced | cytosol | - | PIEJJB_02957 | -
GTHOr: Glutathione oxidoreductase | Oxidized glutathione + H+ + Nicotinamide adenine dinucleotide phosphate - reduced ⇌ 2 Reduced glutathione + Nicotinamide adenine dinucleotide phosphate | cytosol | 1.8.1.7 | PIEJJB_01689 | -
GTHRDHpp: Glutathione hydralase (periplasmic) | Reduced glutathione + H2O → Cys Gly + L-Glutamate | periplasm | 3.4.19.13 | - | -
GTPCI: GTP cyclohydrolase I | GTP + H2O → 2-Amino-4-hydroxy-6-(erythro-1,2,3-trihydroxypropyl)dihydropteridine triphosphate + Formate + H+ | cytosol | 3.5.4.16 | PIEJJB_01383 | -
DNTPPA: Dihydroneopterin triphosphate pyrophosphatase | 2-Amino-4-hydroxy-6-(erythro-1,2,3-trihydroxypropyl)dihydropteridine triphosphate + H2O → Dihydroneopterin monophosphate + H+ + Diphosphate | cytosol | 3.6.1.67 | PIEJJB_00815 or PIEJJB_01534 or PIEJJB_02198 or PIEJJB_02370 or PIEJJB_03593 | -
DNMPPA: Dihydroneopterin monophosphate dephosphorylase | Dihydroneopterin monophosphate + H2O → Dihydroneopterin + Phosphate | cytosol | 3.6.1.- | PIEJJB_01534 or PIEJJB_03593 | -
DHNPA2r: Dihydroneopterin aldolase reversible | Dihydroneopterin ⇌ 6-hydroxymethyl dihydropterin + Glycolaldehyde | cytosol | 4.1.2.25 | PIEJJB_01381 | -
HPPK2: 6-hydroxymethyl-dihydropterin pyrophosphokinase | 6-hydroxymethyl dihydropterin + ATP → 6-hydroxymethyl-dihydropterin pyrophosphate + AMP + H+ | cytosol | 2.7.6.3 | PIEJJB_01381 | -
GTPCII2: GTP cyclohydrolase II (25drapp) | GTP + 3 H2O → 2,5-Diamino-6-(ribosylamino)-4-(3H)-pyrimidinone 5'-phosphate + Formate + 2 H+ + Diphosphate | cytosol | 3.5.4.25 | PIEJJB_00289 | -
DHPPDA2: Diaminohydroxyphosphoribosylaminopryrimidine deaminase (25drapp) | 2,5-Diamino-6-(ribosylamino)-4-(3H)-pyrimidinone 5'-phosphate + H2O + H+ → 5-Amino-6-(5'-phosphoribosylamino)uracil + Ammonium | cytosol | 3.5.4.26 | PIEJJB_00287 or PIEJJB_00388 | -
APRAUR: 5-amino-6-(5-phosphoribosylamino)uracil reductase | 5-Amino-6-(5'-phosphoribosylamino)uracil + H+ + Nicotinamide adenine dinucleotide phosphate - reduced → 5-Amino-6-(5'-phosphoribitylamino)uracil + Nicotinamide adenine dinucleotide phosphate | cytosol | 1.1.1.193 | PIEJJB_00287 or PIEJJB_00388 | -
PMDPHT: Pyrimidine phosphatase | 5-Amino-6-(5'-phosphoribitylamino)uracil + H2O → 4-(1-D-Ribitylamino)-5-aminouracil + Phosphate | cytosol | 3.1.3.-, 3.1.3.104 | PIEJJB_02742 | -
GTPDPK: GTP diphosphokinase | ATP + GTP → AMP + Guanosine 3'-diphosphate 5'-triphosphate + H+ | cytosol | 2.7.6.5 | PIEJJB_00231 | -
GDPTPDP: Guanosine 3'-diphosphate 5'-triphosphate 3'-diphosphatase | Guanosine 3'-diphosphate 5'-triphosphate + H2O → GTP + Diphosphate | cytosol | 3.1.7.2 | PIEJJB_01135 | -
HETZK: Hydroxyethylthiazole kinase | 4-Methyl-5-(2-hydroxyethyl)-thiazole + ATP → 4-Methyl-5-(2-phosphoethyl)-thiazole + ADP + H+ | cytosol | 2.7.1.50 | PIEJJB_03871 | -
HMPK1: Hydroxymethylpyrimidine kinase (ATP) | 4-Amino-5-hydroxymethyl-2-methylpyrimidine + ATP → 4-Amino-2-methyl-5-phosphomethylpyrimidine + ADP + H+ | cytosol | 2.7.1.49 | PIEJJB_03873 | -
PMPK: Phosphomethylpyrimidine kinase | 4-Amino-2-methyl-5-phosphomethylpyrimidine + ATP → 2-Methyl-4-amino-5-hydroxymethylpyrimidine diphosphate + ADP | cytosol | 2.7.4.7 | PIEJJB_03873 | -
ICHORS: Isochorismate synthase | Chorismate ⇌ Isochorismate | cytosol | 5.4.4.2 | PIEJJB_02934 | -
SEPHCHCS: 2-succinyl-5-enolpyruvyl-6-hydroxy-3-cyclohexene-1-carboxylate synthase | 2-Oxoglutarate + H+ + Isochorismate → 2-succinyl-5-enolpyruvyl-6-hydroxy-3-cyclohexene-1-carboxylate + CO2 | cytosol | 2.2.1.9 | PIEJJB_02932 | -
SHCHCS3: 2-succinyl-6-hydroxy-2,4-cyclohexadiene 1-carboxylate synthase | 2-succinyl-5-enolpyruvyl-6-hydroxy-3-cyclohexene-1-carboxylate → 2-Succinyl-6-hydroxy-2,4-cyclohexadiene-1-carboxylate + Pyruvate | cytosol | 4.2.99.20 | PIEJJB_00204 or PIEJJB_02932 | -
SUCBZS: O-succinylbenzoate-CoA synthase | 2-Succinyl-6-hydroxy-2,4-cyclohexadiene-1-carboxylate → H2O + O-Succinylbenzoate | cytosol | 4.2.1.113 | - | -
SUCBZL: O-succinylbenzoate-CoA ligase | ATP + Coenzyme A + O-Succinylbenzoate → AMP + Diphosphate + O-Succinylbenzoyl-CoA | cytosol | 6.2.1.26 | PIEJJB_02926 and PIEJJB_02931 | -
NPHS: Naphthoate synthase | O-Succinylbenzoyl-CoA → Coenzyme A + 1,4-Dihydroxy-2-naphthoate | cytosol | 4.1.3.36 | PIEJJB_02930 | -
LIPATPT: Lipoate-ATP adenylate transferase | ATP + Lipoate + H+ → Lipoyl-AMP + Diphosphate | cytosol | 2.7.7.63, 6.3.1.20 | PIEJJB_00890 | -
LIPAMPL: Lipoyl-adenylate protein ligase | Lipoyl-AMP → AMP + Lipoate (protein bound) | cytosol | - | PIEJJB_00890 | -
LTHRK: L threonine kinase | ATP + L-Threonine → ADP + H+ + L-Threonine O-3-phosphate | cytosol | 2.7.1.177 | PIEJJB_00669 or PIEJJB_02237 | -
MOHMT: 3-methyl-2-oxobutanoate hydroxymethyltransferase | 3-Methyl-2-oxobutanoate + H2O + 5,10-Methylenetetrahydrofolate → 2-Dehydropantoate + 5,6,7,8-Tetrahydrofolate | cytosol | 2.1.2.11 | PIEJJB_00687 | -
DPR: 2-dehydropantoate 2-reductase | 2-Dehydropantoate + H+ + Nicotinamide adenine dinucleotide phosphate - reduced → Nicotinamide adenine dinucleotide phosphate + (R)-Pantoate | cytosol | 1.1.1.169 | PIEJJB_00895 | -
NADDP: NAD diphosphatase | H2O + Nicotinamide adenine dinucleotide → AMP + 2 H+ + NMN | cytosol | 3.6.1.22, 3.6.1.9 | PIEJJB_00920 or PIEJJB_03207 | -
NMNAT: Nicotinamide-nucleotide adenylyltransferase | ATP + H+ + NMN → Nicotinamide adenine dinucleotide + Diphosphate | cytosol | 2.7.7.1, 2.7.7.18 | PIEJJB_00821 | -
NMNDA: Nicotinamide-nucleotide amidase | H2O + NMN → Ammonium + Nicotinate D-ribonucleotide | cytosol | 3.5.1.42 | PIEJJB_03778 | -
NADK: NAD kinase | ATP + Nicotinamide adenine dinucleotide → ADP + H+ + Nicotinamide adenine dinucleotide phosphate | cytosol | 2.7.1.23 | PIEJJB_00008 or PIEJJB_03238 | -
NADS1: NAD synthase (nh3) | ATP + Deamino-NAD+ + Ammonium → AMP + H+ + Nicotinamide adenine dinucleotide + Diphosphate | cytosol | 6.3.1.5, 6.3.5.1 | PIEJJB_00686 | -
NNAM: Nicotinamidase | H2O + Nicotinamide → Nicotinate + Ammonium | cytosol | 3.5.1.19 | PIEJJB_01174 | -
PDBL_3 | Dihydroxyacetone phosphate + L-Glutamine + D-Ribulose 5-phosphate → L-Glutamate + 3 H2O + H+ + Phosphate + Pyridoxal 5'-phosphate | cytosol | - | PIEJJB_00220 and PIEJJB_00222 | -
PDBL_4 | Dihydroxyacetone phosphate + L-Glutamine + Alpha-D-Ribose 5-phosphate → L-Glutamate + 3 H2O + H+ + Phosphate + Pyridoxal 5'-phosphate | cytosol | - | PIEJJB_00220 and PIEJJB_00222 | -
PNCDC | H+ + N-Pantothenoylcysteine → CO2 + Pantetheine | cytosol | 4.1.1.30 | PIEJJB_03052 | -
PPCDC: Phosphopantothenoylcysteine decarboxylase | N-((R)-4-Phosphopantothenoyl)-L-cysteine + H+ → CO2 + Pantetheine 4'-phosphate | cytosol | 4.1.1.36 | PIEJJB_00279 | -
PTPATi: Pantetheine-phosphate adenylyltransferase | ATP + H+ + Pantetheine 4'-phosphate → Dephospho-CoA + Diphosphate | cytosol | 2.7.7.3 | PIEJJB_00843 | -
DPCOAK: Dephospho-CoA kinase | ATP + Dephospho-CoA → ADP + Coenzyme A + H+ | cytosol | 2.7.1.24 | PIEJJB_00557 | -
PPGPPDP: Guanosine-3',5'-bis(diphosphate) 3'-diphosphatase | H2O + Guanosine 3',5'-bis(diphosphate) → GDP + Diphosphate | cytosol | 3.1.7.2 | PIEJJB_01135 | -
RNMK: Ribosylnicotinamide kinase | ATP + N Ribosylnicotinamide → ADP + H+ + NMN | cytosol | 2.7.1.22 | - | -
PDX5POi: Pyridoxine 5'-phosphate oxidase | O2 + Pyridoxine 5'-phosphate → Hydrogen peroxide + Pyridoxal 5'-phosphate | cytosol | 1.4.3.5 | PIEJJB_00873 | -
PDXPP: Pyridoxine 5-phosphate phosphatase | H2O + Pyridoxine 5'-phosphate → Phosphate + Pyridoxine | cytosol | 3.1.3.74 | PIEJJB_02531 | -
PYDXNK: Pyridoxine kinase | ATP + Pyridoxine → ADP + H+ + Pyridoxine 5'-phosphate | cytosol | 2.7.1.35 | - | -